AGORA2 Salmonella enterica subsp enterica serovar Newport str CVM 19447: Vitamin B6 metabolism
Organism: Salmonella enterica subsp enterica serovar Newport str CVM 19447
15 reactions and 20 genes.

1. Erythrose 4-phosphate dehydrogenase, EC 1.2.1.72
   D-Erythrose 4-phosphate + H2O + NAD+ <-> 4-Phospho-D-erythronate + 2 H+ + NADH  (cytosol)
   Genes: SEEN447_RS37280 or (WP_000218338.1 or SEEN447_RS31965)

2. Erythronate 4-phosphate (4per) dehydrogenase, EC 1.1.1.290
   4-Phospho-D-erythronate + NAD+ <-> H+ + NADH + 2-Oxo-3-hydroxy-4-phosphobutanoate  (cytosol)
   Genes: 796737.3.707_3.peg

3. O-Phospho-4-hydroxy-L-threonine:2-oxoglutarate aminotransferase, EC 2.6.1.52
   L-glutamate + 2-Oxo-3-hydroxy-4-phosphobutanoate <-> 2-Oxoglutarate + O-Phospho-4-hydroxy-L-threonine  (cytosol)
   Genes: 796737.3.2622.peg

4. 4-Hydroxy-L-threonine synthase, EC 4.2.3.1
   H2O + O-Phospho-4-hydroxy-L-threonine -> 4-Hydroxy-L-threonine + phosphate  (cytosol)
   Genes: WP_000781110.1 or SEEN447_RS25700

5. NAD-dependent threonine 4-phosphate dehydrogenase, EC 1.1.1.262
   NAD+ + O-Phospho-4-hydroxy-L-threonine <-> 2-Amino-3-oxo-4-phosphonooxybutyrate + H+ + NADH  (cytosol)
   Genes: 796737.3.571_6.peg

6. 4-hydroxythreonine-4-phosphate dehydrogenase, EC 1.1.1.262
   2-Amino-3-oxo-4-phosphonooxybutyrate + H+ -> 3-Amino-2-oxopropyl phosphate + CO2  (cytosol)
   Genes: SEEN447_RS26115 or SEEN447_RS26485

7. pyridoxine 5-phosphate synthase, EC 2.6.99.2
   3-Amino-2-oxopropyl phosphate + 1-deoxy-D-xylulose 5-phosphate -> 2 H2O + H+ + Pyridoxine 5-phosphate + phosphate  (cytosol)
   Genes: 796737.3.3905.peg

8. Pyridoxine 5-Phosphate Oxidase, EC 1.4.3.5
   O2 + Pyridoxine 5-phosphate -> Hydrogen peroxide + Pyridoxal 5-phosphate  (cytosol)
   Genes: 796737.3.1599.peg

9. Pyridoxal 5-Phosphate Phosphatase, EC 3.1.3.74
   H2O + Pyridoxal 5-phosphate -> phosphate + Pyridoxal  (cytosol)
   Genes: 796737.3.3492_16.peg

10. Pyridoxal Kinase, EC 2.7.1.35
   ATP + Pyridoxal -> ADP + H+ + Pyridoxal 5-phosphate  (cytosol)
   Genes: 796737.3.1602_11.peg or 796737.3.4056_11.peg

11. pyridoxine 5-phosphate oxidase (anaerboic, EC 1.4.3.5
   NAD+ + Pyridoxine 5-phosphate -> H+ + NADH + Pyridoxal 5-phosphate  (cytosol)

12. 4-(phosphonooxy)threonine:NAD oxidoreductase
   NAD+ + O-Phospho-4-hydroxy-L-threonine <-> 3-Amino-2-oxopropyl phosphate + CO2 + NADH  (cytosol)
   Genes: SEEN447_RS26485 or SEEN447_RS26115

13. Pyridoxamine Kinase, EC 2.7.1.35
   ATP + Pyridoxamine -> ADP + H+ + Pyridoxamine 5-phosphate  (cytosol)
   Genes: (SEEN447_RS42420 or SEEN447_RS30985) or (SEEN447_RS25695 or WP_000241685.1)

14. Pyridoxamine 5-Phosphate Oxidase, EC 1.4.3.5
   H2O + O2 + Pyridoxamine 5-phosphate -> Hydrogen peroxide + Ammonium + Pyridoxal 5-phosphate  (cytosol)
   Genes: SEEN447_RS30975

15. Pyridoxine Kinase, EC 2.7.1.35
   ATP + Pyridoxine -> ADP + H+ + Pyridoxine 5-phosphate  (cytosol)
   Genes: (SEEN447_RS30985 or SEEN447_RS42420) or (SEEN447_RS25695 or WP_000241685.1)

Genes: WP_000781110.1, SEEN447_RS25700, SEEN447_RS26115, SEEN447_RS26485, SEEN447_RS37280, WP_000218338.1, SEEN447_RS31965, 796737.3.2622.peg, 796737.3.1599.peg, 796737.3.3905.peg, 796737.3.707_3.peg, 796737.3.571_6.peg, SEEN447_RS30975, SEEN447_RS42420, SEEN447_RS30985, SEEN447_RS25695, WP_000241685.1, 796737.3.1602_11.peg, 796737.3.4056_11.peg, 796737.3.3492_16.peg